Generated from BioCyc Pathway/Genome Database (bernardnguyen/RetSynth): PWY-6475, CAROTENOID-PWY
Organism: an organism or community that the file does not name
60 reactions and 9 genes.

reaction | equation | compartment | EC | gene rule | PMID
RXN-12243-CPD-12321/PLASTOQUINONE-9//CPD-13171/CPD-12829.47. | 15-cis-phytoene + plastoquinone-9 → 15,9'-di-cis-phytofluene + plastoquinol-9 | CCO-CYTOSOL | - | (SYNPCC7942_0970) or (AT4G14210) | -
RXN-12244-CPD-13171/PLASTOQUINONE-9//CPD-7535/CPD-12829.46. | 15,9'-di-cis-phytofluene + plastoquinone-9 → 9,15,9'-tri-cis-zeta-carotene + plastoquinol-9 | CCO-CYTOSOL | - | (SYNPCC7942_0970) or (AT4G14210) | -
15-cis-zeta-carotene isomerase | 9,15,9'-tri-cis-zeta-carotene → 9,9'-di-cis-zeta-carotene | CCO-CYTOSOL | 5.2.1.12 | (G-12030) or (AT1G10830) | -
RXN-11356-CPD-7526/CPD-9849//CPD-7524/CPD-18075.38. | 9,9'-di-cis-zeta-carotene + II-dihydromenaquinone-9 → 7,9,9'-cis-neurosporene + II-dihydromenaquinol-9 | CCO-CYTOSOL | - | (AT3G04870) or (G-12034) | -
RXN-11357-CPD-7524/CPD-9849//CPD-7496/CPD-18075.38. | 7,9,9'-cis-neurosporene + II-dihydromenaquinone-9 → prolycopene + II-dihydromenaquinol-9 | CCO-CYTOSOL | - | (AT3G04870) or (G-12034) | -
rxn07343 | prolycopene → all-trans-lycopene | CCO-CYTOSOL | 5.2.1.13 | (G-17757) or (G-9408) or (AT1G06820) | -
RXN-11357-CPD-7524/CPD-9728//CPD-7496/REDUCED-MENAQUINONE.48. | 7,9,9'-cis-neurosporene + menaquinone-8 → prolycopene + menaquinol-8 | CCO-CYTOSOL | - | (AT3G04870) or (G-12034) | -
RXN-11357-CPD-7524/CPD-9718//CPD-7496/CPD-12125.38. | 7,9,9'-cis-neurosporene + menaquinone-7 → prolycopene + menaquinol-7 | CCO-CYTOSOL | - | (AT3G04870) or (G-12034) | -
RXN-11357-CPD-7524/CPD-9719//CPD-7496/CPD-12127.38. | 7,9,9'-cis-neurosporene + menaquinone-10 → prolycopene + menaquinol-10 | CCO-CYTOSOL | - | (AT3G04870) or (G-12034) | -
RXN-11357-CPD-7524/CPD-9720//CPD-7496/CPD-12126.38. | 7,9,9'-cis-neurosporene + menaquinone-9 → prolycopene + menaquinol-9 | CCO-CYTOSOL | - | (AT3G04870) or (G-12034) | -
RXN-11357-CPD-7524/CPD-9721//CPD-7496/CPD-12130.38. | 7,9,9'-cis-neurosporene + menaquinone-13 → prolycopene + menaquinol-13 | CCO-CYTOSOL | - | (AT3G04870) or (G-12034) | -
RXN-11357-CPD-7524/CPD-9722//CPD-7496/CPD-12129.38. | 7,9,9'-cis-neurosporene + menaquinone-12 → prolycopene + menaquinol-12 | CCO-CYTOSOL | - | (AT3G04870) or (G-12034) | -
RXN-11357-CPD-7524/CPD-9723//CPD-7496/CPD-12128.38. | 7,9,9'-cis-neurosporene + menaquinone-11 → prolycopene + menaquinol-11 | CCO-CYTOSOL | - | (AT3G04870) or (G-12034) | -
RXN-11357-CPD-7524/CPD-9724//CPD-7496/CPD-12124.38. | 7,9,9'-cis-neurosporene + menaquinone-6 → prolycopene + menaquinol-6 | CCO-CYTOSOL | - | (AT3G04870) or (G-12034) | -
RXN-11357-CPD-7524/CPD-9731//CPD-7496/CPD-12117.38. | 7,9,9'-cis-neurosporene + demethylmenaquinone-7 → prolycopene + demethylmenaquinol-7 | CCO-CYTOSOL | - | (AT3G04870) or (G-12034) | -
RXN-11357-CPD-7524/CPD-9732//CPD-7496/CPD-12116.38. | 7,9,9'-cis-neurosporene + demethylmenaquinone-6 → prolycopene + demethylmenaquinol-6 | CCO-CYTOSOL | - | (AT3G04870) or (G-12034) | -
RXN-11357-CPD-7524/CPD-9733//CPD-7496/CPD-12118.38. | 7,9,9'-cis-neurosporene + demethylmenaquinone-9 → prolycopene + demethylmenaquinol-9 | CCO-CYTOSOL | - | (AT3G04870) or (G-12034) | -
RXN-11357-CPD-7524/CPD-9968//CPD-7496/CPD-12119.38. | 7,9,9'-cis-neurosporene + demethylmenaquinone-10 → prolycopene + demethylmenaquinol-10 | CCO-CYTOSOL | - | (AT3G04870) or (G-12034) | -
RXN-11357-CPD-7524/CPD-9969//CPD-7496/CPD-12120.38. | 7,9,9'-cis-neurosporene + demethylmenaquinone-11 → prolycopene + demethylmenaquinol-11 | CCO-CYTOSOL | - | (AT3G04870) or (G-12034) | -
RXN-11357-CPD-7524/CPD-9970//CPD-7496/CPD-12121.38. | 7,9,9'-cis-neurosporene + demethylmenaquinone-12 → prolycopene + demethylmenaquinol-12 | CCO-CYTOSOL | - | (AT3G04870) or (G-12034) | -
RXN-11357-CPD-7524/CPD-9971//CPD-7496/CPD-12122.38. | 7,9,9'-cis-neurosporene + demethylmenaquinone-13 → prolycopene + demethylmenaquinol-13 | CCO-CYTOSOL | - | (AT3G04870) or (G-12034) | -
RXN-11357-CPD-7524/DEMETHYLMENAQUINONE//CPD-7496/CPD-12115.49. | 7,9,9'-cis-neurosporene + demethylmenaquinone-8 → prolycopene + demethylmenaquinol-8 | CCO-CYTOSOL | - | (AT3G04870) or (G-12034) | -
RXN-11357-CPD-7524/PLASTOQUINONE-9//CPD-7496/CPD-12829.45. | 7,9,9'-cis-neurosporene + plastoquinone-9 → prolycopene + plastoquinol-9 | CCO-CYTOSOL | - | (AT3G04870) or (G-12034) | -
RXN-11357-CPD-7524/CPD-9717//CPD-7496/CPD-9955.37. | 7,9,9'-cis-neurosporene + ubiquinone-7 → prolycopene + ubiquinol-7 | CCO-CYTOSOL | - | (AT3G04870) or (G-12034) | -
RXN-11357-CPD-7524/CPD0-1118//CPD-7496/CPD0-2061.39. | 7,9,9'-cis-neurosporene + ubiquinone-1 → prolycopene + ubiquinol-1 | CCO-CYTOSOL | - | (AT3G04870) or (G-12034) | -
RXN-11357-CPD-7524/CPD0-1464//CPD-7496/CPD-15062.39. | 7,9,9'-cis-neurosporene + ubiquinone-0 → prolycopene + ubiquinol-0 | CCO-CYTOSOL | - | (AT3G04870) or (G-12034) | -
RXN-11357-CPD-7524/UBIQUINONE-10//CPD-7496/CPD-9958.42. | 7,9,9'-cis-neurosporene + ubiquinone-10 → prolycopene + ubiquinol-10 | CCO-CYTOSOL | - | (AT3G04870) or (G-12034) | -
RXN-11357-CPD-7524/UBIQUINONE-2//CPD-7496/QH2.36. | 7,9,9'-cis-neurosporene + ubiquinone-2 → prolycopene + ubiquinol-2 | CCO-CYTOSOL | - | (AT3G04870) or (G-12034) | -
RXN-11357-CPD-7524/UBIQUINONE-6//CPD-7496/UBIQUINOL-30.45. | 7,9,9'-cis-neurosporene + ubiquinone-6 → prolycopene + ubiquinol-6 | CCO-CYTOSOL | - | (AT3G04870) or (G-12034) | -
RXN-11357-CPD-7524/UBIQUINONE-8//CPD-7496/CPD-9956.41. | 7,9,9'-cis-neurosporene + ubiquinone-8 → prolycopene + ubiquinol-8 | CCO-CYTOSOL | - | (AT3G04870) or (G-12034) | -
RXN-11357-CPD-7524/UBIQUINONE-9//CPD-7496/CPD-9957.41. | 7,9,9'-cis-neurosporene + ubiquinone-9 → prolycopene + ubiquinol-9 | CCO-CYTOSOL | - | (AT3G04870) or (G-12034) | -
RXN-11357-CPD-7524/2-METHYL-3-PHYTYL-14-NAPHTHOQUINONE//CPD-7496/CPD-12831.65. | 7,9,9'-cis-neurosporene + phylloquinone → prolycopene + phylloquinol | CCO-CYTOSOL | - | (AT3G04870) or (G-12034) | -
RXN-11357-CPD-7524/CPD-9612//CPD-7496/CPD-15301.38. | 7,9,9'-cis-neurosporene + caldariellaquinone → prolycopene + caldariellaquinol | CCO-CYTOSOL | - | (AT3G04870) or (G-12034) | -
RXN-11356-CPD-7526/CPD-9728//CPD-7524/REDUCED-MENAQUINONE.48. | 9,9'-di-cis-zeta-carotene + menaquinone-8 → 7,9,9'-cis-neurosporene + menaquinol-8 | CCO-CYTOSOL | - | (AT3G04870) or (G-12034) | -
RXN-11356-CPD-7526/CPD-9718//CPD-7524/CPD-12125.38. | 9,9'-di-cis-zeta-carotene + menaquinone-7 → 7,9,9'-cis-neurosporene + menaquinol-7 | CCO-CYTOSOL | - | (AT3G04870) or (G-12034) | -
RXN-11356-CPD-7526/CPD-9719//CPD-7524/CPD-12127.38. | 9,9'-di-cis-zeta-carotene + menaquinone-10 → 7,9,9'-cis-neurosporene + menaquinol-10 | CCO-CYTOSOL | - | (AT3G04870) or (G-12034) | -
RXN-11356-CPD-7526/CPD-9720//CPD-7524/CPD-12126.38. | 9,9'-di-cis-zeta-carotene + menaquinone-9 → 7,9,9'-cis-neurosporene + menaquinol-9 | CCO-CYTOSOL | - | (AT3G04870) or (G-12034) | -
RXN-11356-CPD-7526/CPD-9721//CPD-7524/CPD-12130.38. | 9,9'-di-cis-zeta-carotene + menaquinone-13 → 7,9,9'-cis-neurosporene + menaquinol-13 | CCO-CYTOSOL | - | (AT3G04870) or (G-12034) | -
RXN-11356-CPD-7526/CPD-9722//CPD-7524/CPD-12129.38. | 9,9'-di-cis-zeta-carotene + menaquinone-12 → 7,9,9'-cis-neurosporene + menaquinol-12 | CCO-CYTOSOL | - | (AT3G04870) or (G-12034) | -
RXN-11356-CPD-7526/CPD-9723//CPD-7524/CPD-12128.38. | 9,9'-di-cis-zeta-carotene + menaquinone-11 → 7,9,9'-cis-neurosporene + menaquinol-11 | CCO-CYTOSOL | - | (AT3G04870) or (G-12034) | -
RXN-11356-CPD-7526/CPD-9724//CPD-7524/CPD-12124.38. | 9,9'-di-cis-zeta-carotene + menaquinone-6 → 7,9,9'-cis-neurosporene + menaquinol-6 | CCO-CYTOSOL | - | (AT3G04870) or (G-12034) | -
RXN-11356-CPD-7526/CPD-9731//CPD-7524/CPD-12117.38. | 9,9'-di-cis-zeta-carotene + demethylmenaquinone-7 → 7,9,9'-cis-neurosporene + demethylmenaquinol-7 | CCO-CYTOSOL | - | (AT3G04870) or (G-12034) | -
RXN-11356-CPD-7526/CPD-9732//CPD-7524/CPD-12116.38. | 9,9'-di-cis-zeta-carotene + demethylmenaquinone-6 → 7,9,9'-cis-neurosporene + demethylmenaquinol-6 | CCO-CYTOSOL | - | (AT3G04870) or (G-12034) | -
RXN-11356-CPD-7526/CPD-9733//CPD-7524/CPD-12118.38. | 9,9'-di-cis-zeta-carotene + demethylmenaquinone-9 → 7,9,9'-cis-neurosporene + demethylmenaquinol-9 | CCO-CYTOSOL | - | (AT3G04870) or (G-12034) | -
RXN-11356-CPD-7526/CPD-9968//CPD-7524/CPD-12119.38. | 9,9'-di-cis-zeta-carotene + demethylmenaquinone-10 → 7,9,9'-cis-neurosporene + demethylmenaquinol-10 | CCO-CYTOSOL | - | (AT3G04870) or (G-12034) | -
RXN-11356-CPD-7526/CPD-9969//CPD-7524/CPD-12120.38. | 9,9'-di-cis-zeta-carotene + demethylmenaquinone-11 → 7,9,9'-cis-neurosporene + demethylmenaquinol-11 | CCO-CYTOSOL | - | (AT3G04870) or (G-12034) | -
RXN-11356-CPD-7526/CPD-9970//CPD-7524/CPD-12121.38. | 9,9'-di-cis-zeta-carotene + demethylmenaquinone-12 → 7,9,9'-cis-neurosporene + demethylmenaquinol-12 | CCO-CYTOSOL | - | (AT3G04870) or (G-12034) | -
RXN-11356-CPD-7526/CPD-9971//CPD-7524/CPD-12122.38. | 9,9'-di-cis-zeta-carotene + demethylmenaquinone-13 → 7,9,9'-cis-neurosporene + demethylmenaquinol-13 | CCO-CYTOSOL | - | (AT3G04870) or (G-12034) | -
RXN-11356-CPD-7526/DEMETHYLMENAQUINONE//CPD-7524/CPD-12115.49. | 9,9'-di-cis-zeta-carotene + demethylmenaquinone-8 → 7,9,9'-cis-neurosporene + demethylmenaquinol-8 | CCO-CYTOSOL | - | (AT3G04870) or (G-12034) | -
RXN-11356-CPD-7526/PLASTOQUINONE-9//CPD-7524/CPD-12829.45. | 9,9'-di-cis-zeta-carotene + plastoquinone-9 → 7,9,9'-cis-neurosporene + plastoquinol-9 | CCO-CYTOSOL | - | (AT3G04870) or (G-12034) | -
RXN-11356-CPD-7526/CPD-9717//CPD-7524/CPD-9955.37. | 9,9'-di-cis-zeta-carotene + ubiquinone-7 → 7,9,9'-cis-neurosporene + ubiquinol-7 | CCO-CYTOSOL | - | (AT3G04870) or (G-12034) | -
RXN-11356-CPD-7526/CPD0-1118//CPD-7524/CPD0-2061.39. | 9,9'-di-cis-zeta-carotene + ubiquinone-1 → 7,9,9'-cis-neurosporene + ubiquinol-1 | CCO-CYTOSOL | - | (AT3G04870) or (G-12034) | -
RXN-11356-CPD-7526/CPD0-1464//CPD-7524/CPD-15062.39. | 9,9'-di-cis-zeta-carotene + ubiquinone-0 → 7,9,9'-cis-neurosporene + ubiquinol-0 | CCO-CYTOSOL | - | (AT3G04870) or (G-12034) | -
RXN-11356-CPD-7526/UBIQUINONE-10//CPD-7524/CPD-9958.42. | 9,9'-di-cis-zeta-carotene + ubiquinone-10 → 7,9,9'-cis-neurosporene + ubiquinol-10 | CCO-CYTOSOL | - | (AT3G04870) or (G-12034) | -
RXN-11356-CPD-7526/UBIQUINONE-2//CPD-7524/QH2.36. | 9,9'-di-cis-zeta-carotene + ubiquinone-2 → 7,9,9'-cis-neurosporene + ubiquinol-2 | CCO-CYTOSOL | - | (AT3G04870) or (G-12034) | -
RXN-11356-CPD-7526/UBIQUINONE-6//CPD-7524/UBIQUINOL-30.45. | 9,9'-di-cis-zeta-carotene + ubiquinone-6 → 7,9,9'-cis-neurosporene + ubiquinol-6 | CCO-CYTOSOL | - | (AT3G04870) or (G-12034) | -
RXN-11356-CPD-7526/UBIQUINONE-8//CPD-7524/CPD-9956.41. | 9,9'-di-cis-zeta-carotene + ubiquinone-8 → 7,9,9'-cis-neurosporene + ubiquinol-8 | CCO-CYTOSOL | - | (AT3G04870) or (G-12034) | -
RXN-11356-CPD-7526/UBIQUINONE-9//CPD-7524/CPD-9957.41. | 9,9'-di-cis-zeta-carotene + ubiquinone-9 → 7,9,9'-cis-neurosporene + ubiquinol-9 | CCO-CYTOSOL | - | (AT3G04870) or (G-12034) | -
RXN-11356-CPD-7526/2-METHYL-3-PHYTYL-14-NAPHTHOQUINONE//CPD-7524/CPD-12831.65. | 9,9'-di-cis-zeta-carotene + phylloquinone → 7,9,9'-cis-neurosporene + phylloquinol | CCO-CYTOSOL | - | (AT3G04870) or (G-12034) | -
RXN-11356-CPD-7526/CPD-9612//CPD-7524/CPD-15301.38. | 9,9'-di-cis-zeta-carotene + caldariellaquinone → 7,9,9'-cis-neurosporene + caldariellaquinol | CCO-CYTOSOL | - | (AT3G04870) or (G-12034) | -